Cyanoamino acid metabolism - Bacillus subtilis XF-1
KEGG pathway bsx00460
Organism: Bacillus subtilis XF-1 (Prokaryotes > Bacteria > Bacilli > Bacillus)
Projected from a reference pathway through KEGG orthologs, so not all of it need apply to this organism.
Class: Metabolism > Metabolism of other amino acids

[Reactions]
  L-Asparagine => L-Aspartate. L-Asparagine + H2O <=> L-Aspartate + Ammonia (R00485, EC 3.5.1.1). Catalysed by L-asparaginase: ansZ (C663_0260), ansA (C663_2235).
  3-Cyano-L-alanine => gamma-Glutamyl-beta-cyanoalanine. 3-Cyano-L-alanine + L-Glutamate <=> gamma-Glutamyl-beta-cyanoalanine + H2O (R03970, EC 2.3.2.2). Catalysed by gamma-glutamyltranspeptidase / glutathione hydrolase: ggt (C663_1903), ywrD (C663_3505).
  3-Aminopropiononitrile => gamma-Glutamyl-beta-aminopropiononitrile. 3-Aminopropiononitrile + L-Glutamate <=> gamma-Glutamyl-beta-aminopropiononitrile + H2O (R03971, EC 2.3.2.2). Catalysed by gamma-glutamyltranspeptidase / glutathione hydrolase: ggt, ywrD.
  Glycine <=> L-Serine. 5,10-Methylenetetrahydrofolate + Glycine + H2O <=> Tetrahydrofolate + L-Serine (R00945, EC 2.1.2.1). Catalysed by glycine hydroxymethyltransferase: glyA (C663_3589).
